temp_beforeGIMME (diCenzo-Lab/011_2023_Soybean_FBA): bja00350
Organism: an organism or community that the file does not name
19 reactions and 15 genes.
The model file names no subsystems; reactions are grouped by the subsystem or pathway that their identifiers have in BiGG, VMH, KEGG or MetaCyc, so a group may be only a fragment of its pathway.

1. Bacteroid_HPPDO1
   Bacteroid_2h34hppr + Bacteroid_o2 -> Bacteroid_co2 + Bacteroid_hgentis  (cytosol)
   Genes: Bacteroid_bll0339 or Bacteroid_bll1053

2. Bacteroid_GAS
   Bacteroid_hgentis + Bacteroid_nadph + Bacteroid_o2 -> Bacteroid_co2 + Bacteroid_gentisald + Bacteroid_h2o + Bacteroid_h + Bacteroid_nadp  (cytosol)

3. Bacteroid_GAOR
   Bacteroid_gentisald + Bacteroid_h2o + Bacteroid_nad -> Bacteroid_25dhb + 2 Bacteroid_h + Bacteroid_nadh  (cytosol)

4. Bacteroid_DHBOOR
   Bacteroid_25dhb + Bacteroid_o2 -> Bacteroid_h + Bacteroid_malepyr  (cytosol)
   Genes: Bacteroid_blr0110 or Bacteroid_blr3412

5. Bacteroid_3HPAOX
   Bacteroid_3hoxpac + Bacteroid_h + Bacteroid_nadh + Bacteroid_o2 -> Bacteroid_34dhpha + Bacteroid_h2o + Bacteroid_nad  (cytosol)
   Genes: Bacteroid_blr7290

6. Bacteroid_HMPCCDO
   Bacteroid_34dhpha + Bacteroid_o2 -> Bacteroid_2h5cmmusa + 2 Bacteroid_h  (cytosol)

7. Bacteroid_5CM2HMSDH
   Bacteroid_2h5cmmusa + Bacteroid_h2o + Bacteroid_nad -> Bacteroid_5cm2hmu + 2 Bacteroid_h + Bacteroid_nadh  (cytosol)
   Genes: Bacteroid_bll2968

8. Bacteroid_5C2HI
   Bacteroid_5cm2hmu + Bacteroid_h -> Bacteroid_5c2o3ed  (cytosol)
   Genes: Bacteroid_bll2969

9. Bacteroid_OTCL
   Bacteroid_5c2o3ed -> Bacteroid_2hh24dd + Bacteroid_co2  (cytosol)

10. Bacteroid_HDEH
   Bacteroid_2hh24dd + Bacteroid_h2o -> Bacteroid_24dhhed  (cytosol)
   Genes: Bacteroid_bll2970 or Bacteroid_blr1240

11. Bacteroid_DHEDAA
   Bacteroid_24dhhed + Bacteroid_h -> Bacteroid_pyr + Bacteroid_sucsal  (cytosol)
   Genes: Bacteroid_blr2973 or Bacteroid_blr5703

12. Bacteroid_4HPHAC3MO
   Bacteroid_4hphac + Bacteroid_h + Bacteroid_nadh + Bacteroid_o2 -> Bacteroid_34dhpha + Bacteroid_h2o + Bacteroid_nad  (cytosol)
   Genes: Bacteroid_blr7290

13. Bacteroid_FPFH
   Bacteroid_fumpyr + Bacteroid_h2o -> Bacteroid_fum + Bacteroid_h + Bacteroid_pyr  (cytosol)
   Genes: Bacteroid_blr5933

14. Bacteroid_FUMACA
   Bacteroid_4fumacac + Bacteroid_h2o -> Bacteroid_acac + Bacteroid_fum + Bacteroid_h  (cytosol)
   Genes: Bacteroid_bll0342

15. Bacteroid_OHEDH
   Bacteroid_2oh3d + Bacteroid_h2o -> Bacteroid_24dhhed + Bacteroid_h  (cytosol)
   Genes: Bacteroid_bll2970 or Bacteroid_blr1240

16. Bacteroid_MPI
   Bacteroid_malepyr -> Bacteroid_fumpyr  (cytosol)
   Genes: Bacteroid_bll0109

17. Bacteroid_HGENDO
   Bacteroid_hgentis + Bacteroid_o2 -> Bacteroid_4mlacac + Bacteroid_h  (cytosol)
   Genes: Bacteroid_bll0343

18. Bacteroid_MLACI
   Bacteroid_4mlacac -> Bacteroid_4fumacac  (cytosol)

19. Bacteroid_OEHDA
   Bacteroid_2oh3d -> Bacteroid_2hh24dd + Bacteroid_h  (cytosol)

Genes: Bacteroid_blr7290, Bacteroid_bll2969, Bacteroid_bll2968, Bacteroid_blr0110, Bacteroid_blr3412, Bacteroid_blr2973, Bacteroid_blr5703, Bacteroid_blr5933, Bacteroid_bll0342, Bacteroid_bll2970, Bacteroid_blr1240, Bacteroid_bll0343, Bacteroid_bll0339, Bacteroid_bll1053, Bacteroid_bll0109